NAD metabolism in Enterobacter hormaechei YT3
Subsystem of AGORA2 Enterobacter hormaechei YT3, a genome-scale metabolic model of Enterobacter hormaechei YT3, version 2.01. It holds 17 reactions and 19 genes.

1. L-aspartate oxidase, EC 1.4.3.16
   L-aspartate + H2O + O2 -> Hydrogen peroxide + Ammonium + Oxaloacetate  (cytosol)
   Genes: g.31510.CDS.4292
   MetaNetX MNXR81763

2. L-aspartate oxidase, EC 1.4.3.16
   L-aspartate + O2 -> Hydrogen peroxide + H+ + Iminoaspartate  (cytosol)
   Genes: 1260282.3.4067.peg
   MetaNetX MNXR81767

3. quinolinate synthase, EC 4.1.99.-
   Dihydroxyacetone phosphate + Iminoaspartate -> 2 H2O + phosphate + quinolinate(2-)  (cytosol)
   Genes: 1260282.3.4432.peg
   MetaNetX MNXR84092

4. Nicotinate-Nucleotide Diphosphorylase (Carboxylating), EC 2.4.2.19
   2 H+ + 5-Phospho-alpha-D-ribose 1-diphosphate + quinolinate(2-) -> CO2 + Nicotinate D-ribonucleotide + Diphosphate  (cytosol)
   Genes: 1260282.3.485.peg
   Rhea 12736; KEGG R03348; MetaNetX MNXR101980

5. Nicotinate-Nucleotide Adenylyltransferase, EC 2.7.7.1, 2.7.7.18
   ATP + H+ + Nicotinate D-ribonucleotide -> Deamino-NAD+ + Diphosphate  (cytosol)
   Genes: 1260282.3.27_4.peg
   Rhea 22863; KEGG R03005; MetaNetX MNXR101978

6. NAD synthase (nh3), EC 6.3.1.5, 6.3.5.1
   ATP + Deamino-NAD+ + Ammonium -> AMP + H+ + NAD+ + Diphosphate  (cytosol)
   Genes: 1260282.3.2729.peg
   Rhea 21191; KEGG R00189; MetaNetX MNXR101897

7. Nicotinate-nucleotide dimethylbenzimidazole phosphoribosyltransferase, EC 2.4.2.21
   5,6-Dimethylbenzimidazole + Nicotinate D-ribonucleotide -> N1-(5-Phospho-alpha-D-ribosyl)-5,6-dimethylbenzimidazole + H+ + Nicotinate  (cytosol)
   MetaNetX MNXR3837

8. NAPRTase, EC 2.4.2.11
   H+ + Nicotinate + 5-Phospho-alpha-D-ribose 1-diphosphate -> Nicotinate D-ribonucleotide + Diphosphate  (cytosol)
   Genes: g.31510.CDS.3171
   MetaNetX MNXR101910

9. Nicotinate D-Ribonucleotide Phosphohydrolase, EC 3.1.3.-, 3.1.3.5
   H2O + Nicotinate D-ribonucleotide -> Nicotinate D-ribonucleoside + phosphate  (cytosol)
   Genes: g.31510.CDS.741 or g.31510.CDS.1562 or g.31510.CDS.1399
   Rhea 30938; KEGG R03346; MetaNetX MNXR102027

10. nucleotide phosphatase, EC 2.4.2.1
   H+ + Nicotinate + alpha-D-Ribose 1-phosphate <-> Nicotinate D-ribonucleoside + phosphate  (cytosol)
   Genes: g.31510.CDS.214
   MetaNetX MNXR3856

11. NAD Kinase, EC 2.7.1.23
   ATP + NAD+ -> ADP + H+ + NADP+  (cytosol)
   Genes: g.31510.CDS.4195
   Rhea 18632; KEGG R00104; MetaNetX MNXR101882

12. NAD kinase (dTTP), EC 2.7.1.23
   dTTP + NAD+ -> dTDP + H+ + NADP+  (cytosol)
   Genes: g.31510.CDS.4195
   MetaNetX MNXR94325

13. nicotinamide-nucleotide adenylyltransferase, EC 2.7.7.1, 2.7.7.18
   ATP + H+ + NMN -> NAD+ + Diphosphate  (cytosol)
   Genes: g.31510.CDS.113 or g.31510.CDS.166
   Rhea 21363; KEGG R00137; MetaNetX MNXR95841

14. NMN phosphatase, EC 3.1.3.2
   ADP + H+ + NMN -> ATP + N-Ribosylnicotinamide  (cytosol)
   Genes: g.31510.CDS.113 or g.31510.CDS.899
   MetaNetX MNXR4644

15. Purine-Nucleoside Phosphorylase, EC 2.4.2.-, 2.4.2.1
   phosphate + N-Ribosylnicotinamide <-> H+ + Nicotinamide + alpha-D-Ribose 1-phosphate  (cytosol)
   Genes: g.31510.CDS.214
   KEGG R02294; MetaNetX MNXR103048

16. nicotinamidase, EC 3.5.1.19
   H2O + Nicotinamide -> Nicotinate + Ammonium  (cytosol)
   Genes: g.31510.CDS.2121
   MetaNetX MNXR83458

17. NAD(P) transhydrogenase (B-specific), EC 1.6.1.1
   NAD+ + NADPH <-> NADH + NADP+  (cytosol)
   Genes: g.31510.CDS.3280 or g.31510.CDS.2678 or g.31510.CDS.2075
   MetaNetX MNXR3771